Terpenoid backbone biosynthesis in an organism or community that the file does not name
Subsystem of SRR9274705.asm1 (Gibbons-Lab/2021_microbiome_course_data), a genome-scale metabolic model of an organism or community that the file does not name. It holds 4 reactions and 3 genes.
The model file names no subsystems; reactions are grouped by the subsystem or pathway that their identifiers have in BiGG, VMH, KEGG or MetaCyc, so a group may be only a fragment of its pathway.

reaction | equation | compartment | EC | gene rule | PMID
Geranylgeranyltranstransferase | Geranylgeranyl diphosphate + Isopentenyl diphosphate => All trans Pentaprenyl diphosphate + Diphosphate | cytosol | 2.5.1.81 | k141_133_81 or k141_34_50 | -
Trans pentaprenyltranstransferase | Isopentenyl diphosphate + All trans Pentaprenyl diphosphate => All trans Hexaprenyl diphosphate + Diphosphate | cytosol | 2.5.1.- | k141_34_50 | -
MECDPDH4E | 2-C-methyl-D-erythritol 2,4-cyclodiphosphate + Reduced ferredoxin + H+ <=> Oxidized ferredoxin + 1-hydroxy-2-methyl-2-(E)-butenyl 4-diphosphate + H2O | cytosol | - | k141_161_23 | -
2C-methyl-D-erythritol 2,4 cyclodiphosphate dehydratase | 2-C-methyl-D-erythritol 2,4-cyclodiphosphate + NADPH => 1-hydroxy-2-methyl-2-(E)-butenyl 4-diphosphate + H2O + NADP+ | cytosol | - | k141_161_23 | -